Pathway: Nicotinate and nicotinamide metabolism - Acetobacter pasteurianus IFO 3283-01-42C
KEGG pathway apw00760
Organism: Acetobacter pasteurianus IFO 3283-01-42C (Prokaryotes > Bacteria > Alphaproteobacteria > Acetobacter)
Derived from the reference map by orthology, which does not show that the pathway is active here.
Class: Metabolism > Metabolism of cofactors and vitamins

[Nicotinate degradation, nicotinate => fumarate (module M00622, complete in this genome)]
1) Nicotinate => 6-Hydroxynicotinate. Nicotinate + H2O + 2 Ferricytochrome <=> 6-Hydroxynicotinate + 2 Ferrocytochrome + 2 H+ (R09473, EC 1.17.2.1). Catalysed by nicotinate dehydrogenase subunit A: APA42C_23780; nicotinate dehydrogenase subunit B: APA42C_23770.
2) 6-Hydroxynicotinate => 2,5-Dihydroxypyridine. 6-Hydroxynicotinate + NADH + Oxygen + H+ <=> 2,5-Dihydroxypyridine + NAD+ + CO2 + H2O (R08764, EC 1.14.13.114). Catalysed by 6-hydroxynicotinate 3-monooxygenase: APA42C_23790.
3) 2,5-Dihydroxypyridine => N-Formylmaleamic acid. 2,5-Dihydroxypyridine + Oxygen <=> N-Formylmaleamic acid (R09125, EC 1.13.11.9). Catalysed by 2,5-dihydroxypyridine 5,6-dioxygenase: APA42C_23760.
4) N-Formylmaleamic acid => Maleamate. N-Formylmaleamic acid + H2O <=> Maleamate + Formate (R09126, EC 3.5.1.106). Catalysed by N-formylmaleamate deformylase: APA42C_23740.
5) Maleamate => Maleic acid. Maleic acid + Ammonia <=> Maleamate + H2O (R03540, EC 3.5.1.107). Catalysed by maleamate amidohydrolase: APA42C_23750.
6) Maleic acid <=> Fumarate (R01087, EC 5.2.1.1). Catalysed by maleate isomerase: APA42C_23730.

[NAD biosynthesis, aspartate => quinolinate => NAD (module M00115, partly present)]
1) L-Aspartate => Iminoaspartate. Reaction R00481 or R07410 or R07407. No gene is listed for this step.
2) Iminoaspartate => Quinolinate. Quinolinate + 2 H2O + Orthophosphate <=> Iminoaspartate + Glycerone phosphate (R04292, EC 2.5.1.72). Catalysed by quinolinate synthase: APA42C_20500.
3) Quinolinate => Nicotinate D-ribonucleotide. Nicotinate D-ribonucleotide + Diphosphate + CO2 <=> Quinolinate + 5-Phospho-alpha-D-ribose 1-diphosphate (R03348, EC 2.4.2.19). Catalysed by nicotinate-nucleotide pyrophosphorylase (carboxylating): APA42C_20490.
4) Nicotinate D-ribonucleotide <=> Deamino-NAD+. ATP + Nicotinate D-ribonucleotide <=> Diphosphate + Deamino-NAD+ (R03005, EC 2.7.7.18). Catalysed by nicotinate-nucleotide adenylyltransferase: APA42C_03750.
5) Deamino-NAD+ => NAD+. ATP + Deamino-NAD+ + L-Glutamine + H2O <=> AMP + Diphosphate + NAD+ + L-Glutamate (R00257, EC 6.3.5.1). Catalysed by NAD+ synthase (glutamine-hydrolysing): APA42C_26510.

[Further reactions]
  Succinate semialdehyde => Succinate. Succinate semialdehyde + NAD+ + H2O <=> Succinate + NADH + H+ (R00713, EC 1.2.1.16). Catalysed by succinate-semialdehyde dehydrogenase / glutarate-semialdehyde dehydrogenase: APA42C_00240, APA42C_13150, APA42C_20540, APA42C_22400, APA42C_40440.
  Succinate semialdehyde => Succinate. Succinate semialdehyde + NADP+ + H2O <=> Succinate + NADPH + H+ (R00714, EC 1.2.1.16, 1.2.1.79). Catalysed by succinate-semialdehyde dehydrogenase / glutarate-semialdehyde dehydrogenase: APA42C_00240, APA42C_13150, APA42C_20540, APA42C_22400, APA42C_40440.
  Nicotinate D-ribonucleotide <=> Nicotinate. Nicotinate D-ribonucleotide + Diphosphate + ADP + Orthophosphate <=> Nicotinate + 5-Phospho-alpha-D-ribose 1-diphosphate + ATP + H2O + H+ (R01724, EC 6.3.4.21). Catalysed by nicotinate phosphoribosyltransferase: APA42C_19160.
  Deamino-NAD+ => Nicotinate D-ribonucleotide. Deamino-NAD+ + H2O <=> AMP + Nicotinate D-ribonucleotide (R03004, EC 3.6.1.9). Catalysed by nucleoside triphosphate diphosphatase: mazG (APA42C_03320).
  Nicotinamide => Nicotinate. Nicotinamide + H2O <=> Nicotinate + Ammonia (R01268, EC 3.5.1.19). Catalysed by nicotinamidase/pyrazinamidase: APA42C_19190.
  NAD+ => Nicotinamide D-ribonucleotide. NAD+ + H2O <=> AMP + Nicotinamide D-ribonucleotide (R00103, EC 3.6.1.9). Catalysed by nucleoside triphosphate diphosphatase: mazG.
  Nicotinamide D-ribonucleotide <=> NAD+. ATP + Nicotinamide D-ribonucleotide <=> Diphosphate + NAD+ (R00137, EC 2.7.7.18). Catalysed by nicotinate-nucleotide adenylyltransferase: APA42C_03750.
  NAD+ => NADP+. ATP + NAD+ <=> ADP + NADP+ (R00104, EC 2.7.1.23). Catalysed by NAD+ kinase: APA42C_19720.
  NAD+ <=> NADP+. NADPH + NAD+ + H+ <=> NADP+ + NADH + H+ (R13176, EC 7.1.1.1). Catalysed by proton-translocating NAD(P)+ transhydrogenase subunit alpha: APA42C_00270, APA42C_00280; proton-translocating NAD(P)+ transhydrogenase subunit beta: APA42C_00260.
  Nicotinamide D-ribonucleotide => Nicotinate D-ribonucleotide. Nicotinamide D-ribonucleotide + H2O <=> Nicotinate D-ribonucleotide + Ammonia (R02322, EC 3.5.1.42). Catalysed by nicotinamide-nucleotide amidase: APA42C_12110.

[Modules complete in this genome]
  Nicotinate degradation, nicotinate => fumarate (M00622)
